mixed acid fermentation in an organism or community that the file does not name
Subsystem of Model Exported from COBRA Toolbox (duartetorreserick/Genome-scale_metabolic_reconstruction), a genome-scale metabolic model of an organism or community that the file does not name. It holds 7 reactions and 25 genes.
The model file names no subsystems; reactions are grouped by the subsystem or pathway that their identifiers have in BiGG, VMH, KEGG or MetaCyc, so a group may be only a fragment of its pathway.

reaction | equation | compartment | EC | gene rule | PMID
FUMHYDR-RXN: (S)-Malate hydro-lyase | H2O + fumarate -> (S)-malate | cytosol | 4.2.1.2 | G_PHVUL.007G217600 [PHVUL.007G217600] or G_PHVUL.007G217700 [PHVUL.007G217700] | -
MALATE-DEH-RXN: (S)-malate:NAD+ oxidoreductase | NAD+ + (S)-malate -> H+ + NADH + oxaloacetate | cytosol | 1.1.1.37 | G_PHVUL.010G055700 [PHVUL.010G055700] or G_PHVUL.003G189700 [PHVUL.003G189700] or G_PHVUL.011G159000 [PHVUL.011G159000] or G_PHVUL.007G273500 [PHVUL.007G273500] or G_PHVUL.002G216800 [PHVUL.002G216800] or G_PHVUL.010G094700 [PHVUL.010G094700] or G_PHVUL.010G041000 [PHVUL.010G041000] or G_PHVUL.008G068700 [PHVUL.008G068700] | -
CITSYN-RXN: Citrate oxaloacetate-lyase ((pro-3S)-CH2COO- -> acetyl-CoA) | H2O + acetyl-CoA + oxaloacetate -> H+ + CoA + citrate | cytosol | 2.3.3.1, 2.3.3.16 | G_PHVUL.005G041600 [PHVUL.005G041600] or G_PHVUL.006G035500 [PHVUL.006G035500] | -
ACONITATEDEHYDR-RXN: citrate hydro-lyase | citrate <-> H2O + cis-aconitate | cytosol | - | G_PHVUL.005G115100 [PHVUL.005G115100] or G_PHVUL.011G103700 [PHVUL.011G103700] or G_PHVUL.002G105000 [PHVUL.002G105000] | -
ACONITATEHYDR-RXN: 2-methylaconitate hydratase | H2O + cis-aconitate <-> D-threo-isocitrate | cytosol | - | G_PHVUL.005G115100 [PHVUL.005G115100] or G_PHVUL.011G103700 [PHVUL.011G103700] or G_PHVUL.002G105000 [PHVUL.002G105000] | -
ISOCITDEH-RXN: IDH (ambiguous) | NADP+ + D-threo-isocitrate <-> NADPH + CO2 + 2-oxoglutarate | cytosol | 1.1.1.42 | G_PHVUL.004G011200 [PHVUL.004G011200] or G_PHVUL.008G239900 [PHVUL.008G239900] or G_PHVUL.005G043900 [PHVUL.005G043900] | -
PEPCARBOX-RXN: PEP carboxylase | hydrogencarbonate + phosphoenolpyruvate -> phosphate + oxaloacetate | cytosol | 4.1.1.31 | G_PHVUL.003G024800 [PHVUL.003G024800] or G_PHVUL.005G066400 [PHVUL.005G066400] or G_PHVUL.005G132900 [PHVUL.005G132900] or G_PHVUL.005G095300 [PHVUL.005G095300] or G_PHVUL.011G130400 [PHVUL.011G130400] or G_PHVUL.011G160200 [PHVUL.011G160200] or G_PHVUL.007G101300 [PHVUL.007G101300] | -